Cardiolipin Biosynthesis CL(a-15:0/16:0/i-19:0/i-19:0) (SMP0314858)

Organism: Mus musculus
Category: Metabolite Pathway / Metabolic

Summary
Cardiolipin (CL) is an important component of the inner mitochondrial membrane where it constitutes about 20% of the total lipid composition. It is essential for the optimal function of numerous enzymes that are involved in mitochondrial energy metabolism (Wikipedia). Cardiolipin biosynthesis occurs mainly in the mitochondria, but there also exists an alternative synthesis route for CDP-diacylglycerol that takes place in the endoplasmic reticulum. This second route may supplement this pathway. All membrane-localized enzymes are coloured dark green in the image. First, dihydroxyacetone phosphate (or glycerone phosphate) from glycolysis is used by the cytosolic enzyme glycerol-3-phosphate dehydrogenase [NAD(+)] to synthesize sn-glycerol 3-phosphate. Second, the mitochondrial outer membrane enzyme glycerol-3-phosphate acyltransferase esterifies an acyl-group to the sn-1 position of sn-glycerol 3-phosphate to form 1-acyl-sn-glycerol 3-phosphate (lysophosphatidic acid or LPA). Third, the enzyme 1-acyl-sn-glycerol-3-phosphate acyltransferase converts LPA into phosphatidic acid (PA or 1,2-diacyl-sn-glycerol 3-phosphate) by esterifying an acyl-group to the sn-2 position of the glycerol backbone. PA is then transferred to the inner mitochondrial membrane to continue cardiolipin synthesis. Fourth, magnesium-dependent phosphatidate cytidylyltransferase catalyzes the conversion of PA into CDP-diacylglycerol. Fifth, CDP-diacylglycerol--glycerol-3-phosphate 3-phosphatidyltransferase synthesizes phosphatidylglycerophosphate (PGP). Sixth, phosphatidylglycerophosphatase and protein-tyrosine phosphatase dephosphorylates PGP to form phosphatidylglycerol (PG). Last, cardiolipin synthase catalyzes the synthesis of cardiolipin by transferring a phosphatidyl group from a second CDP-diacylglycerol to PG. It requires a divalent metal cation cofactor.

References
PMID 3027100, PMID 3755721, PMID 3015943, PMID 1721057, PMID 16682971, PMID 16141072